One subsystem of gapfilled_cpd00099_c0 (C-CoMP-STC/GEM-mit1002), a genome-scale metabolic model of an organism or community that the file does not name: 20 reactions and 17 genes.
The model file names no subsystems; reactions are grouped by the subsystem or pathway that their identifiers have in BiGG, VMH, KEGG or MetaCyc, so a group may be only a fragment of its pathway.

1. ATP:shikimate 3-phosphotransferase, EC 2.7.1.71
   ATP + Shikimate => ADP + H+ + 3-phosphoshikimate  (cytosol)
   Genes: 432

2. Phosphoenolpyruvate:3-phosphoshikimate 5-O-(1-carboxyvinyl)-transferase, EC 2.5.1.19
   Phosphoenolpyruvate + 3-phosphoshikimate <=> Phosphate + 5-O--1-Carboxyvinyl-3-phosphoshikimate  (cytosol)
   Genes: 1275 or 2106

3. 5-O-(1-Carboxyvinyl)-3-phosphoshikimate phosphate-lyase (chorismate-forming), EC 4.2.3.5
   5-O--1-Carboxyvinyl-3-phosphoshikimate => Phosphate + Chorismate  (cytosol)
   Genes: 1194

4. Chorismate pyruvate-lyase (amino-accepting), EC 4.1.3.27
   L-Glutamine + Chorismate => Pyruvate + L-Glutamate + H+ + Anthranilate  (cytosol)
   Genes: 1377 and 1376

5. N-(5-Phospho-D-ribosyl)anthranilate:pyrophosphate phosphoribosyl-transferase, EC 2.4.2.18
   Anthranilate + PRPP => PPi + H+ + N-5-phosphoribosyl-anthranilate  (cytosol)
   Genes: 1375

6. N-(5-Phospho-beta-D-ribosyl)anthranilate ketol-isomerase, EC 5.3.1.24
   N-5-phosphoribosyl-anthranilate <=> 1-(2-carboxyphenylamino)-1-deoxyribulose 5-phosphate  (cytosol)
   Genes: 1374

7. 1-(2-Carboxyphenylamino)-1-deoxy-D-ribulose-5-phosphate carboxy-lyase(cyclizing), EC 4.1.1.48
   H+ + 1-(2-carboxyphenylamino)-1-deoxyribulose 5-phosphate => H2O + CO2 + Indoleglycerol phosphate  (cytosol)
   Genes: 1374

8. (1S,2R)-1-C-(indol-3-yl)glycerol 3-phosphate D-glyceraldehyde-3-phosphate-lyase, EC 4.1.2.8, 4.2.1.20
   Indoleglycerol phosphate <=> Glyceraldehyde3-phosphate + indol  (cytosol)
   Genes: 1373 and 1372

9. L-serine hydro-lyase (adding indole; L-tryptophan-forming), EC 4.2.1.122, 4.2.1.20
   L-Serine + indol => H2O + L-Tryptophan  (cytosol)
   Genes: 1373 and 1372

10. Chorismate pyruvatemutase, EC 5.4.99.5
   Chorismate => Prephenate  (cytosol)
   Genes: 1276 or 1275 or 1276

11. Prephenate:NAD+ oxidoreductase(decarboxylating), EC 1.3.1.12
   NAD + Prephenate => NADH + CO2 + p-hydroxyphenylpyruvate  (cytosol)
   Genes: 1275 or 2106

12. Prephenate:NADP+ oxidoreductase(decarboxylating), EC 1.3.1.13
   NADP + Prephenate => NADPH + CO2 + p-hydroxyphenylpyruvate  (cytosol)
   Genes: 1275

13. prephenate hydro-lyase (decarboxylating; phenylpyruvate-forming), EC 4.2.1.51, 4.2.1.91
   H+ + Prephenate => H2O + CO2 + Phenylpyruvate  (cytosol)
   Genes: 1276 or 1276 or 1275

14. chorismate pyruvate-lyase (amino-accepting; anthranilate-forming), EC 4.1.3.27
   NH3 + Chorismate => H2O + Pyruvate + H+ + Anthranilate  (cytosol)
   Genes: 1377 and 1376

15. Shikimate:NADP+ 3-oxidoreductase, EC 1.1.1.25, 1.1.1.282
   NADP + Shikimate <=> NADPH + H+ + 3-Dehydroshikimate  (cytosol)
   Genes: 28

16. 3-Dehydroshikimate hydro-lyase, EC 4.2.1.118
   3-Dehydroshikimate => H2O + Protocatechuate  (cytosol)
   Genes: 1984

17. Phosphoenolpyruvate:D-erythrose-4-phosphate C-(1-carboxyvinyl)transferase (phosphate hydrolysing, 2-carboxy-2-oxoethyl-forming), EC 2.5.1.54, 4.1.2.15
   H2O + Phosphoenolpyruvate + D-Erythrose4-phosphate => Phosphate + DAHP  (cytosol)
   Genes: 1343 and 1274

18. 2-Dehydro-3-deoxy-D-arabino-heptonate 7-phosphate phosphate-lyase (cyclyzing), EC 4.2.3.4
   DAHP => Phosphate + 5-Dehydroquinate  (cytosol)
   Genes: 431

19. 3-Dehydroquinate hydro-lyase, EC 4.2.1.10
   5-Dehydroquinate => H2O + 3-Dehydroshikimate  (cytosol)
   Genes: 3820

20. L-arogenate:NAD+ oxidoreductase, EC 1.3.1.43, 1.3.1.79
   NAD + Pretyrosine => NADH + CO2 + L-Tyrosine  (cytosol)
   Genes: 1275

Subsystem: Phenylalanine, tyrosine and tryptophan biosynthesis